# Purine metabolism - Clostridium botulinum Ba4
KEGG pathway cbi00230
Organism: Clostridium botulinum Ba4 (Prokaryotes > Bacteria > Clostridia > Clostridium)
Genes are placed on KEGG's reference pathway by orthology. The organism may not use every step.
Class: Metabolism > Nucleotide metabolism

Adenine ribonucleotide degradation, AMP => Urate (module M00958, complete in this genome):
Step 1: AMP => IMP. Reaction R00181. No gene is listed for this step.
Step 2: IMP => Inosine. IMP + H2O <=> Inosine + Orthophosphate (R01126, EC 3.1.3.5). Catalysed by 5'/3'-nucleotidase: surE (CLJ_B0281).
Step 3: From the substrate of step 1: AMP => Adenosine. AMP + H2O <=> Adenosine + Orthophosphate (R00183, EC 3.1.3.5). Catalysed by 5'/3'-nucleotidase: surE.
Step 4: Adenosine => Inosine. Adenosine + H2O <=> Inosine + Ammonia (R01560, EC 3.5.4.4). Catalysed by adenosine deaminase: add (CLJ_B1035); purine-nucleoside/S-methyl-5'-thioadenosine phosphorylase / adenosine deaminase: CLJ_B2759.
Step 5: Inosine <=> Hypoxanthine. Inosine + Orthophosphate <=> Hypoxanthine + alpha-D-Ribose 1-phosphate (R01863, EC 2.4.2.1). Catalysed by purine-nucleoside phosphorylase: punA (CLJ_B2037); purine-nucleoside/S-methyl-5'-thioadenosine phosphorylase / adenosine deaminase: CLJ_B2759; purine/pyrimidine-nucleoside phosphorylase: CLJ_B3453.
Step 6: Hypoxanthine => Xanthine. Hypoxanthine + NAD+ + H2O <=> Xanthine + NADH + H+ (R01768, EC 1.17.1.4). Catalysed by xanthine dehydrogenase molybdenum-binding subunit: CLJ_B1333; xanthine dehydrogenase FAD-binding subunit: CLJ_B1334; xanthine dehydrogenase iron-sulfur-binding subunit: CLJ_B1335.
Step 7: Xanthine => Urate. Xanthine + NAD+ + H2O <=> Urate + NADH + H+ (R02103, EC 1.17.1.4). Catalysed by xanthine dehydrogenase molybdenum-binding subunit: CLJ_B1333; xanthine dehydrogenase FAD-binding subunit: CLJ_B1334; xanthine dehydrogenase iron-sulfur-binding subunit: CLJ_B1335.

Guanine ribonucleotide degradation, GMP => Urate (module M00959, complete in this genome):
Step 1: GMP => Guanosine. GMP + H2O <=> Guanosine + Orthophosphate (R01227, EC 3.1.3.5). Catalysed by 5'/3'-nucleotidase: surE.
Step 2: Guanosine <=> Guanine. Guanosine + Orthophosphate <=> Guanine + alpha-D-Ribose 1-phosphate (R02147, EC 2.4.2.1). Catalysed by purine-nucleoside phosphorylase: punA; purine-nucleoside/S-methyl-5'-thioadenosine phosphorylase / adenosine deaminase: CLJ_B2759; purine/pyrimidine-nucleoside phosphorylase: CLJ_B3453.
Step 3: Guanine => Xanthine. Guanine + H2O <=> Xanthine + Ammonia (R01676, EC 3.5.4.3). Catalysed by guanine deaminase: guaD (CLJ_B1336).
Step 4: Xanthine => Urate. Reaction R02103 (CLJ_B1333, CLJ_B1334, CLJ_B1335), as in step 7 of module M00958.

De novo purine biosynthesis, PRPP + glutamine => IMP (module M00048, partly present):
Step 1: 5-Phospho-alpha-D-ribose 1-diphosphate + L-Glutamine => 5-Phosphoribosylamine. 5-Phosphoribosylamine + Diphosphate + L-Glutamate <=> L-Glutamine + 5-Phospho-alpha-D-ribose 1-diphosphate + H2O (R01072, EC 2.4.2.14). Catalysed by amidophosphoribosyltransferase: purF_1 (CLJ_B3131), purF_2 (CLJ_B3166).
Step 2: 5-Phosphoribosylamine => 5'-Phosphoribosylglycinamide. ATP + 5-Phosphoribosylamine + Glycine <=> ADP + Orthophosphate + 5'-Phosphoribosylglycinamide (R04144, EC 6.3.4.13). Catalysed by phosphoribosylamine---glycine ligase: purD (CLJ_B3127).
Step 3: 5'-Phosphoribosylglycinamide => 5'-Phosphoribosyl-N-formylglycinamide. 10-Formyltetrahydrofolate + 5'-Phosphoribosylglycinamide <=> Tetrahydrofolate + 5'-Phosphoribosyl-N-formylglycinamide (R04325, EC 2.1.2.2). Catalysed by phosphoribosylglycinamide formyltransferase 1: purN (CLJ_B3129).
Step 4: 5'-Phosphoribosyl-N-formylglycinamide => 2-(Formamido)-N1-(5'-phosphoribosyl)acetamidine. ATP + 5'-Phosphoribosyl-N-formylglycinamide + L-Glutamine + H2O <=> ADP + Orthophosphate + 2-(Formamido)-N1-(5'-phosphoribosyl)acetamidine + L-Glutamate (R04463, EC 6.3.5.3). Catalysed by phosphoribosylformylglycinamidine synthase: CLJ_B2810.
Step 5: 2-(Formamido)-N1-(5'-phosphoribosyl)acetamidine => Aminoimidazole ribotide. ATP + 2-(Formamido)-N1-(5'-phosphoribosyl)acetamidine <=> ADP + Orthophosphate + Aminoimidazole ribotide (R04208, EC 6.3.3.1). Catalysed by phosphoribosylformylglycinamidine cyclo-ligase: purM (CLJ_B3130).
Step 6: Aminoimidazole ribotide => 5-Carboxyamino-1-(5-phospho-D-ribosyl)imidazole. Reaction R07404. No gene is listed for this step.
Step 7: 5-Carboxyamino-1-(5-phospho-D-ribosyl)imidazole <=> 1-(5-Phospho-D-ribosyl)-5-amino-4-imidazolecarboxylate (R07405, EC 5.4.99.18). Catalysed by 5-(carboxyamino)imidazole ribonucleotide mutase: purE (CLJ_B3133).
Step 8: 1-(5-Phospho-D-ribosyl)-5-amino-4-imidazolecarboxylate <=> 1-(5'-Phosphoribosyl)-5-amino-4-(N-succinocarboxamide)-imidazole. ATP + 1-(5-Phospho-D-ribosyl)-5-amino-4-imidazolecarboxylate + L-Aspartate <=> ADP + Orthophosphate + 1-(5'-Phosphoribosyl)-5-amino-4-(N-succinocarboxamide)-imidazole (R04591, EC 6.3.2.6). Catalysed by phosphoribosylaminoimidazole-succinocarboxamide synthase: purC (CLJ_B3132).
Step 9: 1-(5'-Phosphoribosyl)-5-amino-4-(N-succinocarboxamide)-imidazole <=> 1-(5'-Phosphoribosyl)-5-amino-4-imidazolecarboxamide. 1-(5'-Phosphoribosyl)-5-amino-4-(N-succinocarboxamide)-imidazole <=> Fumarate + 1-(5'-Phosphoribosyl)-5-amino-4-imidazolecarboxamide (R04559, EC 4.3.2.2). Catalysed by adenylosuccinate lyase: purB (CLJ_B2620).
Step 10: 1-(5'-Phosphoribosyl)-5-amino-4-imidazolecarboxamide => 1-(5'-Phosphoribosyl)-5-formamido-4-imidazolecarboxamide. 10-Formyltetrahydrofolate + 1-(5'-Phosphoribosyl)-5-amino-4-imidazolecarboxamide <=> Tetrahydrofolate + 1-(5'-Phosphoribosyl)-5-formamido-4-imidazolecarboxamide (R04560, EC 2.1.2.3). Catalysed by phosphoribosylaminoimidazolecarboxamide formyltransferase / IMP cyclohydrolase: purH (CLJ_B3128).
Step 11: 1-(5'-Phosphoribosyl)-5-formamido-4-imidazolecarboxamide <=> IMP. IMP + H2O <=> 1-(5'-Phosphoribosyl)-5-formamido-4-imidazolecarboxamide (R01127, EC 3.5.4.10). Catalysed by phosphoribosylaminoimidazolecarboxamide formyltransferase / IMP cyclohydrolase: purH.

Guanine ribonucleotide biosynthesis, IMP => GDP,GTP (module M00050, partly present):
Step 1: IMP => Xanthosine 5'-phosphate. IMP + NAD+ + H2O <=> Xanthosine 5'-phosphate + NADH + H+ (R01130, EC 1.1.1.205). Catalysed by IMP dehydrogenase: guaB (CLJ_B3576).
Step 2: Xanthosine 5'-phosphate => GMP. ATP + Xanthosine 5'-phosphate + Ammonia <=> AMP + Diphosphate + GMP (R01230, EC 6.3.5.2). Catalysed by GMP synthase (glutamine-hydrolysing): guaA (CLJ_B3575). Alternatively: ATP + Xanthosine 5'-phosphate + L-Glutamine + H2O <=> AMP + Diphosphate + GMP + L-Glutamate (R01231, EC 6.3.5.2). Catalysed by GMP synthase (glutamine-hydrolysing): guaA.
Step 3: GMP <=> GDP. ATP + GMP <=> ADP + GDP (R00332, EC 2.7.4.8). Catalysed by guanylate kinase: gmk (CLJ_B2744), CLJ_0115.
Step 4: GDP <=> GTP. Reaction R00330. No gene is listed for this step.

Adenine ribonucleotide biosynthesis, IMP => ADP,ATP (module M00049, partly present):
Step 1: IMP => N6-(1,2-Dicarboxyethyl)-AMP. GTP + IMP + L-Aspartate <=> GDP + Orthophosphate + N6-(1,2-Dicarboxyethyl)-AMP (R01135, EC 6.3.4.4). Catalysed by adenylosuccinate synthase: purA (CLJ_B3955).
Step 2: N6-(1,2-Dicarboxyethyl)-AMP => AMP. N6-(1,2-Dicarboxyethyl)-AMP <=> Fumarate + AMP (R01083, EC 4.3.2.2). Catalysed by adenylosuccinate lyase: purB.
Step 3: AMP <=> ADP. ATP + AMP <=> 2 ADP (R00127, EC 2.7.4.3). Catalysed by adenylate kinase: adk (CLJ_B3768).
Step 4: ADP <=> ATP. Reaction R00331. No gene is listed for this step.

Further reactions:
D-Ribose 5-phosphate => 5-Phospho-alpha-D-ribose 1-diphosphate. ATP + D-Ribose 5-phosphate <=> AMP + 5-Phospho-alpha-D-ribose 1-diphosphate (R01049, EC 2.7.6.1). Catalysed by ribose-phosphate pyrophosphokinase: prsA (CLJ_B3874).
1-(5'-Phosphoribosyl)-5-amino-4-imidazolecarboxamide <=> 5-Amino-4-imidazolecarboxyamide. 1-(5'-Phosphoribosyl)-5-amino-4-imidazolecarboxamide + Diphosphate <=> 5-Amino-4-imidazolecarboxyamide + 5-Phospho-alpha-D-ribose 1-diphosphate (R04378, EC 2.4.2.7). Catalysed by adenine phosphoribosyltransferase: apt (CLJ_B3325), CLJ_B2209.
Adenine => Hypoxanthine. Adenine + H2O <=> Hypoxanthine + Ammonia (R01244, EC 3.5.4.2). Catalysed by adenine deaminase: ade (CLJ_B0349).
Hypoxanthine => IMP. IMP + Diphosphate <=> Hypoxanthine + 5-Phospho-alpha-D-ribose 1-diphosphate (R01132, EC 2.4.2.8). Catalysed by hypoxanthine phosphoribosyltransferase: hpt_2 (CLJ_B3849), hpt_1 (CLJ_B3346).
Adenine <=> Deoxyadenosine. Deoxyadenosine + Orthophosphate <=> Adenine + 2-Deoxy-D-ribose 1-phosphate (R02557, EC 2.4.2.1). Catalysed by purine-nucleoside phosphorylase: punA.
dAMP <=> dADP. ATP + dAMP <=> ADP + dADP (R01547, EC 2.7.4.3). Catalysed by adenylate kinase: adk.
dAMP <=> Deoxyadenosine. dAMP + H2O <=> Deoxyadenosine + Orthophosphate (R02088, EC 3.1.3.5). Catalysed by 5'/3'-nucleotidase: surE.
Deoxyadenosine => Deoxyinosine. Deoxyadenosine + H2O <=> Deoxyinosine + Ammonia (R02556, EC 3.5.4.4). Catalysed by adenosine deaminase: add.
Deoxyinosine <=> Hypoxanthine. Deoxyinosine + Orthophosphate <=> Hypoxanthine + 2-Deoxy-D-ribose 1-phosphate (R02748, EC 2.4.2.1). Catalysed by purine-nucleoside phosphorylase: punA.
AMP <=> Adenine. AMP + Diphosphate <=> Adenine + 5-Phospho-alpha-D-ribose 1-diphosphate (R00190, EC 2.4.2.7). Catalysed by adenine phosphoribosyltransferase: apt, CLJ_B2209.
Adenosine <=> Adenine. Adenosine + Orthophosphate <=> Adenine + alpha-D-Ribose 1-phosphate (R01561, EC 2.4.2.1). Catalysed by purine-nucleoside phosphorylase: punA; purine-nucleoside/S-methyl-5'-thioadenosine phosphorylase / adenosine deaminase: CLJ_B2759; purine/pyrimidine-nucleoside phosphorylase: CLJ_B3453.
Xanthine => Xanthosine 5'-phosphate. Xanthosine 5'-phosphate + Diphosphate <=> Xanthine + 5-Phospho-alpha-D-ribose 1-diphosphate (R02142, EC 2.4.2.22, 2.4.2.8). Catalysed by hypoxanthine phosphoribosyltransferase: hpt_2, hpt_1; xanthine phosphoribosyltransferase: xpt_1 (CLJ_B0371), xpt_2 (CLJ_B1186).
Xanthosine 5'-phosphate => Xanthosine. Xanthosine 5'-phosphate + H2O <=> Xanthosine + Orthophosphate (R02719, EC 3.1.3.5). Catalysed by 5'/3'-nucleotidase: surE.
Xanthosine <=> Xanthine. Xanthosine + Orthophosphate <=> Xanthine + alpha-D-Ribose 1-phosphate (R02297, EC 2.4.2.1). Catalysed by purine-nucleoside phosphorylase: punA; purine/pyrimidine-nucleoside phosphorylase: CLJ_B3453.
Carbamoyl phosphate => HCO3- + Ammonia. ATP + Ammonia + HCO3- <=> ADP + Carbamoyl phosphate + H2O (R00150, EC 2.7.2.2). Catalysed by carbamate kinase: arcC (CLJ_B2824).
ADP => dADP. dADP + Thioredoxin disulfide + H2O <=> Thioredoxin + ADP (R02017, EC 1.17.4.1). Catalysed by ribonucleoside-diphosphate reductase alpha chain: nrdA (CLJ_B3042); ribonucleoside-diphosphate reductase beta chain: nrdB (CLJ_B3041).
ATP => ADP. ATP + H2O <=> ADP + Orthophosphate (R00086, EC 3.6.1.15). Catalysed by nucleoside-triphosphatase: CLJ_B3148.
ATP => 3',5'-Cyclic AMP. ATP <=> 3',5'-Cyclic AMP + Diphosphate (R00089, EC 4.6.1.1). Catalysed by adenylate cyclase, class 2: CLJ_B0238.
ATP => dATP. ATP + Formate <=> dATP + CO2 + H2O (R11634, EC 1.1.98.6). Catalysed by ribonucleoside-triphosphate reductase (formate): nrdD (CLJ_B0131).
Guanine => GMP. GMP + Diphosphate <=> Guanine + 5-Phospho-alpha-D-ribose 1-diphosphate (R01229, EC 2.4.2.22, 2.4.2.8). Catalysed by hypoxanthine phosphoribosyltransferase: hpt_2, hpt_1; xanthine phosphoribosyltransferase: xpt_1, xpt_2.
GDP => dGDP. dGDP + Thioredoxin disulfide + H2O <=> GDP + Thioredoxin (R02019, EC 1.17.4.1). Catalysed by ribonucleoside-diphosphate reductase alpha chain: nrdA; ribonucleoside-diphosphate reductase beta chain: nrdB.
dGTP => dGMP. dGTP + H2O <=> dGMP + Diphosphate (R01855, EC 3.6.1.-). Catalysed by XTP/dITP diphosphohydrolase: CLJ_B3542.
dGMP <=> Deoxyguanosine. dGMP + H2O <=> Deoxyguanosine + Orthophosphate (R01968, EC 3.1.3.5). Catalysed by 5'/3'-nucleotidase: surE.
dGMP <=> dGDP. ATP + dGMP <=> ADP + dGDP (R02090, EC 2.7.4.8). Catalysed by guanylate kinase: gmk, CLJ_0115.
N6-Succino-2-amino-2'-deoxyadenylate => dZMP. N6-Succino-2-amino-2'-deoxyadenylate <=> dZMP + Fumarate (R12851, EC 4.3.2.2). Catalysed by adenylosuccinate lyase: purB.
dZMP => dZDP. dZMP + ATP <=> dZDP + ADP (R12852, EC 2.7.4.8). Catalysed by guanylate kinase: gmk, CLJ_0115.
Deoxyguanosine <=> Guanine. Deoxyguanosine + Orthophosphate <=> Guanine + 2-Deoxy-D-ribose 1-phosphate (R01969, EC 2.4.2.1). Catalysed by purine-nucleoside phosphorylase: punA.
dGTP => Deoxyguanosine. dGTP + H2O <=> Deoxyguanosine + Triphosphate (R01856, EC 3.1.5.1). Catalysed by dGTPase: CLJ_B3196.
GTP => Guanosine 3'-diphosphate 5'-triphosphate. ATP + GTP <=> AMP + Guanosine 3'-diphosphate 5'-triphosphate (R00429, EC 2.7.6.5). Catalysed by GTP diphosphokinase / guanosine-3',5'-bis(diphosphate) 3'-diphosphatase: CLJ_B3324; GTP pyrophosphokinase: CLJ_B0230.
Guanosine 3',5'-bis(diphosphate) <=> GDP. Guanosine 3',5'-bis(diphosphate) + H2O <=> GDP + Diphosphate (R00336, EC 3.1.7.2). Catalysed by GTP diphosphokinase / guanosine-3',5'-bis(diphosphate) 3'-diphosphatase: CLJ_B3324.
GTP => 3',5'-Cyclic GMP. GTP <=> 3',5'-Cyclic GMP + Diphosphate (R00434, EC 4.6.1.1). Catalysed by adenylate cyclase, class 2: CLJ_B0238.
GTP => dGTP. GTP + Formate <=> dGTP + CO2 + H2O (R11633, EC 1.1.98.6). Catalysed by ribonucleoside-triphosphate reductase (formate): nrdD.
ITP => IMP. ITP + H2O <=> IMP + Diphosphate (R00720, EC 3.6.1.66). Catalysed by XTP/dITP diphosphohydrolase: CLJ_B3542.
ADP-ribose => D-Ribose 5-phosphate. ADP-ribose + H2O <=> AMP + D-Ribose 5-phosphate (R01054, EC 3.6.1.13, 3.6.1.-). Catalysed by ADP-ribose diphosphatase: CLJ_B2042, CLJ_B0547.
alpha-D-Ribose 1-phosphate <=> D-Ribose 5-phosphate (R01057, EC 5.4.2.2). Catalysed by phosphoglucomutase: CLJ_B3381, CLJ_B3958.
XTP => Xanthosine 5'-phosphate. XTP + H2O <=> Xanthosine 5'-phosphate + Diphosphate (R02720, EC 3.6.1.66). Catalysed by XTP/dITP diphosphohydrolase: CLJ_B3542.
dITP => 2'-Deoxyinosine 5'-phosphate. dITP + H2O <=> 2'-Deoxyinosine 5'-phosphate + Diphosphate (R03531, EC 3.6.1.66). Catalysed by XTP/dITP diphosphohydrolase: CLJ_B3542.
3'-AMP => Adenosine. 3'-AMP + H2O <=> Adenosine + Orthophosphate (R01562, EC 3.1.3.6). Catalysed by 5'/3'-nucleotidase: surE.
Guanosine 3'-phosphate => Guanosine. Guanosine 3'-phosphate + H2O <=> Guanosine + Orthophosphate (R02148, EC 3.1.3.6). Catalysed by 5'/3'-nucleotidase: surE.

Modules complete in this genome:
PRPP biosynthesis, ribose-5P => PRPP (M00005)
Guanine ribonucleotide degradation, GMP => Urate (M00959)
Adenine ribonucleotide degradation, AMP => Urate (M00958)
